Pathway: Phenazine biosynthesis - Burkholderia mallei 2002734299
KEGG pathway bmab00405
Organism: Burkholderia mallei 2002734299 (Prokaryotes > Bacteria > Betaproteobacteria > Burkholderia)
Genes are placed on KEGG's reference pathway by orthology. The organism may not use every step.
Class: Metabolism > Biosynthesis of other secondary metabolites

[Reactions]
- 5-Methylphenazine-1-carboxylate => Pyocyanine. 5-Methylphenazine-1-carboxylate + NADH + Oxygen <=> Pyocyanine + NAD+ + CO2 + H2O (R11346, EC 1.14.13.218). Catalysed by 5-methylphenazine-1-carboxylate 1-monooxygenase: BM45_4154.
- Chorismate => Anthranilate. Chorismate + L-Glutamine <=> Anthranilate + Pyruvate + L-Glutamate (R00986, EC 4.1.3.27). Catalysed by anthranilate synthase component I: trpE (BM45_4851); anthranilate synthase component II: BM45_4850.
- Phenazine-1-carboxylate => 1-Hydroxyphenazine. Phenazine-1-carboxylate + NADH + Oxygen + H+ <=> 1-Hydroxyphenazine + NAD+ + CO2 + H2O (R11578, EC 1.14.13.218). Catalysed by 5-methylphenazine-1-carboxylate 1-monooxygenase: BM45_4154.
